H. lacustris strain nies (asaldivar93/haematococcus_lacustris): G_Glycolysis / Gluconeogenesis;Alanine and aspartate metabolism
Organism: an organism or community that the file does not name
5 reactions and 3 genes.
The model file names no subsystems; reactions are grouped by the subsystem or pathway that their identifiers have in BiGG, VMH, KEGG or MetaCyc, so a group may be only a fragment of its pathway.

1. pyruvate dehydrogenase (acetyl-transferring), EC 1.2.4.1, 2.2.1.6, 4.1.1.1
   H+ + pyruvate + thiamine diphosphate -> 2-(1-hydroxyethyl)thiamine diphosphate + CO2  (chloroplast)
   Genes: GFH10014.1

2. Pyruvate dehydrogenase (lipoamide), chloroplast irreversible, EC 1.2.4.1
   2-(1-hydroxyethyl)thiamine diphosphate + (R)-lipoamide -> (R)-S(6)-acetyldihydrolipoamide + thiamine diphosphate  (chloroplast)
   Genes: GFH10014.1

3. pyruvate dehydrogenase (dihydrolipoamide acetyltransferase), chloroplast, EC 2.3.1.12, 2.3.1.168
   (R)-S(6)-acetyldihydrolipoamide + CoA <-> acetyl-CoA + (R)-dihydrolipoamide  (chloroplast)
   Genes: GFH11097.1

4. pyruvate dehydrogenase (lipoamide), mitochondrial irreversible, EC 1.2.4.1, 2.2.1.6, 4.1.1.1
   H+ + pyruvate + thiamine diphosphate -> 2-(1-hydroxyethyl)thiamine diphosphate + CO2  (mitochondrion)
   Genes: GFH25765.1

5. Pyruvate dehydrogenase (lipoamide), mitochondrial irreversible, EC 1.2.4.1
   2-(1-hydroxyethyl)thiamine diphosphate + (R)-lipoamide -> (R)-S(6)-acetyldihydrolipoamide + thiamine diphosphate  (mitochondrion)
   Genes: GFH25765.1

Genes: GFH10014.1, GFH25765.1, GFH11097.1